One subsystem of 654.213 (emmamglass/ProbioticsAndWomensHealth), a genome-scale metabolic model of Aeromonas veronii: 9 reactions and 7 genes.
The model file names no subsystems; reactions are grouped by the subsystem or pathway that their identifiers have in BiGG, VMH, KEGG or MetaCyc, so a group may be only a fragment of its pathway.
Identifiers like lao:AOX59_10320 are KEGG genes, often of other species, which seem to stand in for this genome's matching genes.

1. (S,S)-Butane-2,3-diol:NAD+ oxidoreductase, EC 1.1.1.76
   (S,S)-2,3-Butanediol + NAD <-> NADH + H+ + ACTN  (cytosol)
   Genes: lao:AOX59_10320 or nio:NITINOP_1309

2. Acetoin:NAD+ oxidoreductase, EC 1.1.1.-, 1.1.1.304, 1.1.1.5
   ACTN + NAD <-> DTYL + NADH + H+  (cytosol)
   Genes: lao:AOX59_10320 or nio:NITINOP_1309

3. (R)-Acetoin:NAD+ oxidoreductase, EC 1.1.1.303
   (-)-acetoin + NAD <-> NADH + H+ + DTYL  (cytosol)
   Genes: lao:AOX59_10320

4. (R,R)-Butane-2,3-diol:NAD+ oxidoreductase, EC 1.1.1.4
   BDOH + NAD <-> NADH + H+ + ACTN  (cytosol)
   Genes: lao:AOX59_10320

5. butanal dehydrogenase, EC 1.2.1.10, 1.2.1.57, 1.2.1.87
   Butanal + NAD + CoA <-> NADH + H+ + Butyryl-CoA  (cytosol)
   Genes: avo:AMS64_12775

6. Butanoyl-Coa:Phosphate Butanoyltransferase, EC 2.3.1.19
   Phosphate + Butyryl-CoA <-> Butanoylphosphate + CoA  (cytosol)
   Genes: gem:GM21_1110

7. Acetoacetate:CoA ligase (AMP-forming), EC 6.2.1.16
   ATP + CoA + Acetoacetate -> PPi + AMP + H+ + Acetoacetyl-CoA  (cytosol)
   Genes: avr:B565_3933

8. RXN-8889, EC 2.8.3.-
   4-Hydroxybutanoate + Acetyl-CoA <-> 4-Hydroxybutyryl-CoA + Acetate  (cytosol)
   Genes: mhi:Mhar_0842

9. (S)-2-Hydroxy-2-Methyl-3-Oxobutanoate Carboxy-Lyase, EC 4.1.1.5
   H+ + (2S)-2-hydroxy-2-methyl-3-oxobutanoate -> CO2 + (-)-acetoin  (cytosol)
   Genes: avo:AMS64_17815

Subsystem: Butanoate metabolism